One subsystem of Path2Models BMID000000142059, a genome-scale metabolic model of Pseudomonas putida ND6: 26 reactions and 20 genes.
The model assigns no subsystems; reactions are grouped by the KEGG pathway of their KEGG reaction, so a group may be only a fragment of its pathway. Arrows are two-way because the pipeline did not curate directions.

1. dihydrofolate:NAD+ oxidoreductase, EC 1.5.1.3
   H(+) + NADH(2-) + folate ⇌ dihydrofolate(2-) + NAD(+)  (intracellular)
   Genes: YSA_04399

2. 5,6,7,8-tetrahydrofolate:NAD+ oxidoreductase, EC 1.5.1.3
   H(+) + NADH(2-) + dihydrofolate(2-) ⇌ (6S)-5,6,7,8-tetrahydrofolate + NAD(+)  (intracellular)
   Genes: YSA_03200 or YSA_04399

3. 5,6,7,8-tetrahydrofolate:NAD+ oxidoreductase, EC 1.5.1.3
   2 H(+) + 2 NADH(2-) + folate ⇌ (6S)-5,6,7,8-tetrahydrofolate + 2 NAD(+)  (intracellular)
   Genes: YSA_04399

4. 5,6,7,8-tetrahydrofolate:NADP+ oxidoreductase, EC 1.5.1.3
   H(+) + dihydrofolate(2-) + NADPH ⇌ NADP(+) + (6S)-5,6,7,8-tetrahydrofolate  (intracellular)
   Genes: YSA_03200 or YSA_04399

5. dihydrofolate:NADP+ oxidoreductase, EC 1.5.1.3
   H(+) + NADPH + folate ⇌ dihydrofolate(2-) + NADP(+)  (intracellular)
   Genes: YSA_04399

6. 7,8-dihydropteroate:L-glutamate ligase (ADP-forming), EC 6.3.2.12, 6.3.2.17
   H(+) + dihydrofolate(2-) + ADP + phosphate ⇌ ATP + L-glutamate + 7,8-dihydropteroate  (intracellular)
   Genes: YSA_01832

7. 2-amino-4-hydroxy-6-hydroxymethyl-7,8-dihydropteridine-diphosphate:4-aminobenzoate 2-amino-4-hydroxydihydropteridine-6-methenyltransferase, EC 2.5.1.15
   2-Amino-4-hydroxy-6-hydroxymethyl-7,8-dihydropteridine diphosphate + 4-aminobenzoate ⇌ diphosphate(3-) + 7,8-dihydropteroate  (intracellular)
   Genes: YSA_03401

8. 2-amino-4-hydroxy-6-hydroxymethyl-7,8-dihydropteridine:4-aminobenzoate 2-amino-4-hydroxydihydropteridine-6-methenyltransferase, EC 2.5.1.15
   H2O + 7,8-dihydropteroate ⇌ 4-aminobenzoate + 2-amino-6-(hydroxymethyl)-7,8-dihydropteridin-4-ol  (intracellular)
   Genes: YSA_03401

9. ATP:2-amino-4-hydroxy-6-hydroxymethyl-7,8-dihydropteridine 6'-pyrophosphotransferase, EC 2.7.6.3
   H(+) + 2-Amino-4-hydroxy-6-hydroxymethyl-7,8-dihydropteridine diphosphate + AMP ⇌ ATP + 2-amino-6-(hydroxymethyl)-7,8-dihydropteridin-4-ol  (intracellular)
   Genes: YSA_03356 or YSA_05797

10. 2-amino-4-hydroxy-6-(D-erythro-1,2,3-trihydroxypropyl)-7,8-dihydropteridine glycolaldehyde-lyase, EC 4.1.2.25
   7,8-dihydroneopterin ⇌ glycolaldehyde + 2-amino-6-(hydroxymethyl)-7,8-dihydropteridin-4-ol  (intracellular)
   Genes: YSA_05795

11. 4-amino-4-deoxychorismate pyruvate-lyase, EC 4.1.3.38
   H(+) + pyruvate + 4-aminobenzoate ⇌ 4-amino-4-deoxychorismate(1-)  (intracellular)
   Genes: YSA_01900

12. chorismate:L-glutamine aminotransferase, EC 2.6.1.85
   chorismate(2-) + L-glutamine zwitterion ⇌ 4-amino-4-deoxychorismate(1-) + L-glutamate  (intracellular)
   Genes: YSA_01169

13. Tetrahydrofolyl-[Glu](n):L-glutamate gamma-ligase (ADP-forming), EC 6.3.2.17
   Tetrahydrofolyl-[Glu](n) + ATP + L-glutamate ⇌ Tetrahydrofolyl-[Glu](n) + ADP + phosphate  (intracellular)
   Genes: YSA_01832

14. Tetrahydrofolate:L-glutamate gamma-ligase (ADP-forming), EC 6.3.2.17
   ATP + (6S)-5,6,7,8-tetrahydrofolate + L-glutamate ⇌ a tetrahydrofolate-glutamate + ADP + phosphate  (intracellular)
   Genes: YSA_01832

15. GTP 8,9-lyase (cyclic pyranopterin monophosphate-forming), EC 4.1.99.18
   H2O + GTP ⇌ diphosphate(3-) + cyclic pyranopterin monophosphate hydrate  (intracellular)
   Genes: YSA_01889 or YSA_03080 or YSA_07706

16. R09395
   cyclic pyranopterin monophosphate hydrate + 2 a sulfur acceptor ⇌ Molybdopterin  (intracellular)
   Genes: YSA_03077 or YSA_03079

17. 5,6,7,8-tetrahydrofolate:NADP+ oxidoreductase, EC 1.5.1.3
   2 H(+) + 2 NADPH + folate ⇌ 2 NADP(+) + (6S)-5,6,7,8-tetrahydrofolate  (intracellular)
   Genes: YSA_04399

18. 7-aminomethyl-7-carbaguanine:NADP+ oxidoreductase, EC 1.7.1.13
   3 H(+) + 7-cyano-7-deazaguanine + 2 NADPH ⇌ 7-ammoniomethyl-7-deazaguanine + 2 NADP(+)  (intracellular)
   Genes: YSA_01462

19. GTP 8,9-hydrolase, EC 3.5.4.16
   H(+) + H2O + GTP ⇌ Formamidopyrimidine nucleoside triphosphate  (intracellular)
   Genes: YSA_00545 or YSA_02104

20. formamidopyrimidine nucleoside triphosphate amidohydrolase, EC 3.5.4.16
   H2O + Formamidopyrimidine nucleoside triphosphate ⇌ 2 H(+) + formate + triaminopyrimidine triphosphate  (intracellular)
   Genes: YSA_00545 or YSA_02104

21. 2,5-Diaminopyrimidine nucleoside triphosphate mutase, EC 3.5.4.16
   H(+) + triaminopyrimidine triphosphate ⇌ 2,5-Diamino-6-(5'-triphosphoryl-3',4'-trihydroxy-2'-oxopentyl)- amino-4-oxopyrimidine  (intracellular)
   Genes: YSA_00545 or YSA_02104

22. 2-Amino-4-hydroxy-6-(erythro-1,2,3-trihydroxypropyl) dihydropteridine triphosphate hydrolase, EC 3.5.4.16
   H(+) + H2O + 7,8-dihydroneopterin 3'-triphosphate(4-) ⇌ 2,5-Diamino-6-(5'-triphosphoryl-3',4'-trihydroxy-2'-oxopentyl)- amino-4-oxopyrimidine  (intracellular)
   Genes: YSA_00545 or YSA_02104

23. 7-carboxy-7-carbaguanine:ammonia ligase (ADP-forming), EC 6.3.4.20
   H(+) + H2O + 7-cyano-7-deazaguanine + ADP + phosphate ⇌ NH4(+) + ATP + 7-carboxy-7-deazaguanine  (intracellular)
   Genes: YSA_07533

24. 6-carboxy-5,6,7,8-tetrahydropterin ammonia-lyase, EC 4.3.99.3
   H(+) + 6-carboxy-5,6,7,8-tetrahydropterin ⇌ NH4(+) + 7-carboxy-7-deazaguanine  (intracellular)
   Genes: YSA_07532

25. 2-amino-4-hydroxy-6-(erythro-1,2,3-trihydroxypropyl) dihydropteridine triphosphate lyase, EC 4.2.3.12
   H(+) + triphosphate(4-) + 6-pyruvoyl-5,6,7,8-tetrahydropterin ⇌ H(+) + 7,8-dihydroneopterin 3'-triphosphate(4-)  (intracellular)
   Genes: YSA_01143

26. 7,8-dihydroneopterin 3'-triphosphate acetaldehyde-lyase (6-carboxy-5,6,7,8-tetrahydropterin and triphosphate-forming), EC 4.1.2.50
   H(+) + H2O + 7,8-dihydroneopterin 3'-triphosphate(4-) ⇌ 2 H(+) + 6-carboxy-5,6,7,8-tetrahydropterin + triphosphate(4-) + acetaldehyde  (intracellular)
   Genes: YSA_01143

Genes: YSA_03200, YSA_04399, YSA_01169, YSA_01900, YSA_01832, YSA_03401, YSA_03356, YSA_05797, YSA_05795, YSA_00545, YSA_02104, YSA_01143, YSA_01889, YSA_03080, YSA_07706, YSA_03077, YSA_03079, YSA_07532, YSA_07533, YSA_01462

Subsystem: Folate biosynthesis